Pathway: Nitrogen cycle - Phytophthora sojae
KEGG pathway psoj01310
Organism: Phytophthora sojae (Eukaryotes > Protists > Stramenopiles > Oomycetes)
Genes are placed on KEGG's reference pathway by orthology. The organism may not use every step.
Class: Pathway map

This map is essentially the same as map00910 Nitrogen metabolism, but an emphasis here is how chemical compounds are transformed as a biogeochemical cycle and how different microorganisms are involved in specific transformation processes represented by KEGG module M numbers. They include: nitrogen fixation of converting atmospheric nitrogen to ammonia by diazotrophs, such as Rhizobium and Klebsiella, nitrification or oxidation of ammonia to nitrite and nitrate by denitrifying bacteria, such as Nitrosospira, denitrification or reduction of nitrate ultimately to molecular nitrogen by denitrifying bacteria, such as Pseudomonas, dissimilatory nitrate reduction from nitrate to ammonia by many bacteria including Enterobacteria, and annamox or anaerobic ammonium oxidation for conversion of nitrite and ammonium ion directly to molecular nitrogen by certain Planctomycetota. In the nitrogen cycle, eukaryotes are involved only in the energy-consuming assimilatory nitrate reduction. More details of organism groups responsible for each transformation step can be viewed from Taxonomy mapping.

Assimilatory nitrate reduction, nitrate => ammonia (module M00531, complete in this genome):
Step 1: Nitrate => Nitrite. Nitrite + NAD+ + H2O <=> Nitrate + NADH + H+ (R00794, EC 1.7.1.1, 1.7.1.2). Catalysed by nitrate reductase (NAD(P)H): PHYSODRAFT_337236. Alternatively: Nitrite + NADP+ + H2O <=> Nitrate + NADPH + H+ (R00796, EC 1.7.1.2, 1.7.1.3). Catalysed by nitrate reductase (NAD(P)H): PHYSODRAFT_337236.
Step 2: Nitrite => Ammonia. Ammonia + 3 NAD+ + 2 H2O <=> Nitrite + 3 NADH + 3 H+ (R00787, EC 1.7.1.4). Catalysed by nitrite reductase (NAD(P)H): PHYSODRAFT_317690. Alternatively: Ammonia + 3 NADP+ + 2 H2O <=> Nitrite + 3 NADPH + 3 H+ (R00789, EC 1.7.1.4). Catalysed by nitrite reductase (NAD(P)H): PHYSODRAFT_317690.

Modules complete in this genome:
* Assimilatory nitrate reduction, nitrate => ammonia (M00531)
